NT5022 (franciscozorrilla/melanie_screen_GEMs): Transport, Outer Membrane Porin
Organism: an organism or community that the file does not name
127 reactions and 2 genes.
The model file names no subsystems; reactions are grouped by the subsystem or pathway that their identifiers have in BiGG, VMH, KEGG or MetaCyc, so a group may be only a fragment of its pathway.

reaction | equation | compartment | EC | gene rule | PMID
12PPDRtex: (R)-Propane-1,2-diol transport via diffusion (extracellular to periplasm) | (R)-Propane-1,2-diol [extracellular space] ⇌ (R)-Propane-1,2-diol [periplasm] | several | - | - | -
12PPDStex: (S)-Propane-1,2-diol transport via diffusion (extracellular to periplasm) | (S)-Propane-1,2-diol [extracellular space] ⇌ (S)-Propane-1,2-diol [periplasm] | several | - | - | -
26DAHtex: Meso-2,6-Diaminoheptanedioate transport via diffusion (extracellular to periplasm) | Meso-2,6-Diaminoheptanedioate [extracellular space] ⇌ Meso-2,6-Diaminoheptanedioate [periplasm] | several | - | - | -
3AMPtex: 3AMP transport via diffusion (extracellular to periplasm) | 3'-AMP [extracellular space] ⇌ 3'-AMP [periplasm] | several | - | - | -
3hoxpactex: 3 hydroxyphenylacetic acid transport via diffusion extracellular to periplasm | 3 Hydroxyphenylacetic acid [extracellular space] ⇌ 3 Hydroxyphenylacetic acid [periplasm] | several | - | NZ_CP028341_1_1442 | -
3PEPTtex: LalaDgluMdap (tripeptide) transport via diffusion (extracellular to periplasm) | L-alanine-D-glutamate-meso-2,6-diaminoheptanedioate [extracellular space] ⇌ L-alanine-D-glutamate-meso-2,6-diaminoheptanedioate [periplasm] | several | - | - | -
4PEPTtex: LalaDgluMdapDala (pentapeptide) transport via diffusion (extracellular to periplasm) | L-alanine-D-glutamate-meso-2,6-diaminoheptanedioate-D-alanine [extracellular space] ⇌ L-alanine-D-glutamate-meso-2,6-diaminoheptanedioate-D-alanine [periplasm] | several | - | - | -
5DGLCNtex: 5-Dehydro-D-gluconate transport via diffusion (extracellular to periplasm) | 5-Dehydro-D-gluconate [extracellular space] ⇌ 5-Dehydro-D-gluconate [periplasm] | several | - | - | -
ABUTtex: 4-aminobutyrate transport via diffusion (extracellular to periplasm) | 4-Aminobutanoate [extracellular space] ⇌ 4-Aminobutanoate [periplasm] | several | - | - | -
ACGAM1Ptex: N-acetyl-D-glucosamine 1-phosphate transport via diffusion (extracellular to periplasm) | N-Acetyl-D-glucosamine 1-phosphate [extracellular space] ⇌ N-Acetyl-D-glucosamine 1-phosphate [periplasm] | several | - | - | -
ACGAtex: N-Acetyl-D-glucosamine transport via diffusion (extracellular to periplasm) | N-Acetyl-D-glucosamine [extracellular space] ⇌ N-Acetyl-D-glucosamine [periplasm] | several | - | - | -
ACMUMtex: N-acetylmuramate transport via diffusion (extracellular to periplasm) | N-Acetylmuramate [extracellular space] → N-Acetylmuramate [periplasm] | several | - | - | -
ACtex: Acetate transport via diffusion (extracellular to periplasm) | Acetate [extracellular space] ⇌ Acetate [periplasm] | several | - | - | -
ADEtex: Adenine transport via diffusion (extracellular to periplasm) | Adenine [extracellular space] ⇌ Adenine [periplasm] | several | - | - | -
AGMtex: Agmatine transport via diffusion (extracellular to periplasm) | Agmatine [extracellular space] ⇌ Agmatine [periplasm] | several | - | - | -
ALAALAtex: D-alanyl-D-alanine (DalaDala) transport via diffusion (extracellular to periplasm) | D-Alanyl-D-alanine [extracellular space] ⇌ D-Alanyl-D-alanine [periplasm] | several | - | - | -
ALAtex: L-alanine transport via diffusion (extracellular to periplasm) | L-Alanine [extracellular space] ⇌ L-Alanine [periplasm] | several | - | - | -
ALLTNtex: Allantoin transport via diffusion (extracellular to periplasm) | Allantoin [extracellular space] ⇌ Allantoin [periplasm] | several | - | - | -
ANHGMtex: GlcNAc-anhMurNAc transport via diffusion (extracellular to periplasm) | N-Acetyl-D-glucosamine(anhydrous)N-Acetylmuramic acid [extracellular space] ⇌ N-Acetyl-D-glucosamine(anhydrous)N-Acetylmuramic acid [periplasm] | several | - | - | -
ARBtex: L-arabinose transport via diffusion (extracellular to periplasm) | L-Arabinose [extracellular space] ⇌ L-Arabinose [periplasm] | several | - | - | -
ARBTtex: Arbutin transport via diffusion (extracellular to periplasm) | Arbutin [extracellular space] → Arbutin [periplasm] | several | - | - | -
ASNtex: L-asparagine transport via diffusion (extracellular to periplasm) | L-Asparagine [extracellular space] ⇌ L-Asparagine [periplasm] | several | - | - | -
BALAtex: Beta-alanine transport via diffusion (extracellular to periplasm) | Beta-Alanine [extracellular space] ⇌ Beta-Alanine [periplasm] | several | - | - | -
BUTSO3tex: Butanesulfonate transport via diffusion (extracellular to periplasm) | Butanesulfonate [extracellular space] ⇌ Butanesulfonate [periplasm] | several | - | - | -
BUTtex: Butyrate transport via diffusion (extracellular to periplasm) | Butyrate (n-C4:0) [extracellular space] ⇌ Butyrate (n-C4:0) [periplasm] | several | - | - | -
CA2tex: Calcium (Ca+2) transport via diffusion (extracellular to periplasm) | Calcium [extracellular space] ⇌ Calcium [periplasm] | several | 3.6.3.8 | - | -
CD2tex: Cadmium (Cd+2) transport via diffusion (extracellular to periplasm) | Cadmium [extracellular space] ⇌ Cadmium [periplasm] | several | - | - | -
CGLYtex: L-Cysteinylglycine transport via diffusion (extracellular to periplasm) | Cys-Gly [extracellular space] ⇌ Cys-Gly [periplasm] | several | - | - | -
CHLtex: Choline transport via diffusion (extracellular to periplasm) | Choline [extracellular space] ⇌ Choline [periplasm] | several | - | - | -
CITtex: Citrate transport via diffusion (extracellular to periplasm) | Citrate [extracellular space] ⇌ Citrate [periplasm] | several | - | - | -
CLBtex: Cellobiose transport transport via diffusion extracellular to periplasm | Cellobiose [extracellular space] ⇌ Cellobiose [periplasm] | several | - | NZ_CP028341_1_1442 | -
CLBtpp: Cellobiose transport via permease | Cellobiose [periplasm] → Cellobiose [cytosol] | several | - | - | -
CLtex: Chloride (Cl-1) transport via diffusion (extracellular to periplasm) | Chloride [extracellular space] ⇌ Chloride [periplasm] | several | - | - | -
CO2tex: CO2 transport via diffusion (extracellular to periplasm) | CO2 [extracellular space] ⇌ CO2 [periplasm] | several | - | - | -
COBALT2tex: Cobalt (Co+2) transport via diffusion (extracellular to periplasm) | Co2+ [extracellular space] ⇌ Co2+ [periplasm] | several | - | - | -
CRNtex: L-carnitine transport via diffusion (extracellular to periplasm) | L-Carnitine [extracellular space] ⇌ L-Carnitine [periplasm] | several | - | - | -
CU2tex: Copper (Cu+2) transport via diffusion (extracellular to periplasm) | Cu2+ [extracellular space] ⇌ Cu2+ [periplasm] | several | - | - | -
CUtex: Copper (Cu+1) transport via diffusion (extracellular to periplasm) | Cu+ [extracellular space] ⇌ Cu+ [periplasm] | several | - | - | -
CYNTtex: Cyanate transport via diffusion (extracellular to periplasm) | Cyanate [extracellular space] ⇌ Cyanate [periplasm] | several | - | - | -
CYTDtex: Cytidine transport via diffusion (extracellular to periplasm) | Cytidine [extracellular space] ⇌ Cytidine [periplasm] | several | - | - | -
DARBtex: D-arabinose transport via diffusion (extracellular to periplasm) | D Arabinose [extracellular space] ⇌ D Arabinose [periplasm] | several | - | NZ_CP028341_1_1442 | -
DCAtex: Decanoate transport via diffusion (extracellular to periplasm) | Decanoate (n-C10:0) [extracellular space] ⇌ Decanoate (n-C10:0) [periplasm] | several | - | - | -
D_LACtex: D-lactate transport via diffusion (extracellular to periplasm) | D-Lactate [extracellular space] ⇌ D-Lactate [periplasm] | several | - | - | -
DRIBtex: Deoxyribose transport via diffusion extracellular to periplasm | Deoxyribose [extracellular space] ⇌ Deoxyribose [periplasm] | several | - | - | -
DSERtex: D-serine transport via diffusion (extracellular to periplasm) | D-Serine [extracellular space] ⇌ D-Serine [periplasm] | several | - | - | -
ETHAtex: Ethanolamine transport via diffusion (extracellular) | Ethanolamine [extracellular space] ⇌ Ethanolamine [periplasm] | several | - | - | -
ETOHtex: Ethanol transport via diffusion (extracellular to periplasm) | Ethanol [extracellular space] ⇌ Ethanol [periplasm] | several | - | - | -
FALDtex: Formaldehyde transport via diffusion (extracellular to periplasm) | Formaldehyde [extracellular space] ⇌ Formaldehyde [periplasm] | several | - | - | -
FE3tex: Iron (III) transport via diffusion (extracellular to periplasm) | Fe3+ [extracellular space] ⇌ Fe3+ [periplasm] | several | - | - | -
FRUtex: D-fructose transport via diffusion (extracellular to periplasm) | D-Fructose [extracellular space] ⇌ D-Fructose [periplasm] | several | - | - | -
FRUURtex: D-fructuronate transport via diffusion (extracellular) | D-Fructuronate [extracellular space] ⇌ D-Fructuronate [periplasm] | several | - | - | -
FUMtex: Fumarate transport via diffusion (extracellular to periplasm) | Fumarate [extracellular space] ⇌ Fumarate [periplasm] | several | - | - | -
G3PCtex: Glycero-3-phosphocholine transport via diffusion (extracellular to periplasm) | Sn-Glycero-3-phosphocholine [extracellular space] ⇌ Sn-Glycero-3-phosphocholine [periplasm] | several | - | - | -
G3PEtex: Glycero-3-phosphoethanolamine transport via diffusion (extracellular to periplasm) | Sn-Glycero-3-phosphoethanolamine [extracellular space] ⇌ Sn-Glycero-3-phosphoethanolamine [periplasm] | several | - | - | -
G3PGtex: Glycerophoglycerol transport via diffusion (extracellular to periplasm) | Glycerophosphoglycerol [extracellular space] ⇌ Glycerophosphoglycerol [periplasm] | several | - | - | -
G3PStex: Glycerophosphserine transport via diffusion (extracellular to periplasm) | Glycerophosphoserine [extracellular space] ⇌ Glycerophosphoserine [periplasm] | several | - | - | -
GALBDtex: Beta D-galactose transport via diffusion (extracellular to periplasm) | Beta D-Galactose [extracellular space] ⇌ Beta D-Galactose [periplasm] | several | - | - | -
GALtex: D-galactose transport via diffusion (extracellular to periplasm) | D-Galactose [extracellular space] ⇌ D-Galactose [periplasm] | several | - | - | -
GLCNtex: D-gluconate transport via diffusion (extracellular to periplasm) | D-Gluconate [extracellular space] ⇌ D-Gluconate [periplasm] | several | - | - | -
GLCtex: Glucose transport via diffusion (extracellular to periplasm) | D-Glucose [extracellular space] ⇌ D-Glucose [periplasm] | several | - | - | -
GLCURtex: D-glucuronat transport via diffusion (extracellular to periplasm) | D-Glucuronate [extracellular space] ⇌ D-Glucuronate [periplasm] | several | - | - | -
GLNtex: L-glutamine transport via diffusion (extracellular to periplasm) | L-Glutamine [extracellular space] ⇌ L-Glutamine [periplasm] | several | - | - | -
GLUtex: L-glutamate transport via diffusion (extracellular to periplasm) | L-Glutamate [extracellular space] ⇌ L-Glutamate [periplasm] | several | - | - | -
GLYC3Ptex: Glycerol-3-phosphate transport via diffusion (extracellular to periplasm) | Glycerol 3-phosphate [extracellular space] ⇌ Glycerol 3-phosphate [periplasm] | several | - | - | -
GLYCAtex: D-glycerate transport via diffusion (extracellular to periplasm) | (R)-Glycerate [extracellular space] ⇌ (R)-Glycerate [periplasm] | several | - | - | -
GLYCLTtex: Glycolate transport via diffusion (extracellular to periplasm) | Glycolate [extracellular space] ⇌ Glycolate [periplasm] | several | - | - | -
GLYtex: Glycine transport via diffusion (extracellular to periplasm) | Glycine [extracellular space] ⇌ Glycine [periplasm] | several | - | - | -
GTHRDtex: Glutathione transport via diffusion (extracellular to periplasm) | Reduced glutathione [extracellular space] ⇌ Reduced glutathione [periplasm] | several | - | - | -
H2Otex: H2O transport via diffusion (extracellular to periplasm) | H2O [extracellular space] ⇌ H2O [periplasm] | several | - | none (spontaneous) | -
H2Stex: H2s transport via diffusion (extracellular to periplasm) | Hydrogen sulfide [extracellular space] ⇌ Hydrogen sulfide [periplasm] | several | - | - | -
H2tex: Hydrogen transport via diffusion (extracellular to periplasm) | H2 [extracellular space] ⇌ H2 [periplasm] | several | - | - | -
HXAtex: Hexanoate transport via diffusion (extracellular to periplasm) | Hexanoate (n-C6:0) [extracellular space] ⇌ Hexanoate (n-C6:0) [periplasm] | several | - | - | -
ICITtex: Citrate transport via diffusion extracellular to periplasm | Isocitrate [extracellular space] ⇌ Isocitrate [periplasm] | several | - | - | -
ILEtex: L-isoleucine transport via diffusion (extracellular to periplasm) | L-Isoleucine [extracellular space] ⇌ L-Isoleucine [periplasm] | several | - | - | -
Ktex: Potassium transport via diffusion (extracellular to periplasm) | Potassium [extracellular space] ⇌ Potassium [periplasm] | several | - | - | -
LEUtex: L-leucine transport via diffusion (extracellular to periplasm) | L-Leucine [extracellular space] ⇌ L-Leucine [periplasm] | several | - | - | -
L_LACtex: L-lactate transport via diffusion (extracellular to periplasm) | L-Lactate [extracellular space] ⇌ L-Lactate [periplasm] | several | - | - | -
MANGLYCtex: 2-O-alpha-mannosyl-D-glycerate transport via diffusion (extracellular to periplasm) | 2(alpha-D-Mannosyl)-D-glycerate [extracellular space] ⇌ 2(alpha-D-Mannosyl)-D-glycerate [periplasm] | several | - | - | -
MANtex: D-mannose transport via diffusion (extracellular to periplasm) | D-Mannose [extracellular space] ⇌ D-Mannose [periplasm] | several | - | - | -
MELIBtex: Melibiose transport via diffusion (extracellular to periplasm) | Melibiose [extracellular space] ⇌ Melibiose [periplasm] | several | - | - | -
MEOHtex: Methanol transport via diffusion (extracellular to periplasm) | Methanol [extracellular space] ⇌ Methanol [periplasm] | several | - | - | -
METtex: L-methionine transport via diffusion (extracellular to periplasm) | L-Methionine [extracellular space] ⇌ L-Methionine [periplasm] | several | - | - | -
MG2tex: Magnesium (Mg+2) transport via diffusion (extracellular to periplasm) | Magnesium [extracellular space] ⇌ Magnesium [periplasm] | several | - | - | -
MMETtex: S-methyl-L-methionine transport via diffusion (extracellular to periplasm) | S-Methyl-L-methionine [extracellular space] ⇌ S-Methyl-L-methionine [periplasm] | several | - | - | -
MOBDtex: Molybdate transport via diffusion (extracellular to periplasm) | Molybdate [extracellular space] ⇌ Molybdate [periplasm] | several | - | - | -
NACtex: Nicotinic acid transport via diffusion (extracellular to periplasm) | Nicotinate [extracellular space] ⇌ Nicotinate [periplasm] | several | - | - | -
NH4tex: Ammonia transport via diffusion (extracellular to periplasm) | Ammonium [extracellular space] ⇌ Ammonium [periplasm] | several | - | none (spontaneous) | -
NI2tex: Nickel transport via diffusion (extracellular to periplasm) | Nickel [extracellular space] ⇌ Nickel [periplasm] | several | - | - | -
NMNtex: NMN transport via diffusion (extracellular to periplasm) | NMN [extracellular space] ⇌ NMN [periplasm] | several | - | - | -
NO3tex: Nitrate transport via diffusion (extracellular to periplasm) | Nitrate [extracellular space] ⇌ Nitrate [periplasm] | several | - | - | -
OCTAtex: Octanoate transport via diffusion (extracellular to periplasm) | Octanoate (n-C8:0) [extracellular space] ⇌ Octanoate (n-C8:0) [periplasm] | several | - | - | -
ORNtex: Ornithine transport via diffusion (extracellular to periplasm) | Ornithine [extracellular space] ⇌ Ornithine [periplasm] | several | - | - | -
PHEtex: L-phenylalanine transport via diffusion (extracellular to periplasm) | L-Phenylalanine [extracellular space] ⇌ L-Phenylalanine [periplasm] | several | - | - | -
PNTOtex: Pantothenate transport via diffusion (extracellular to periplasm) | (R)-Pantothenate [extracellular space] ⇌ (R)-Pantothenate [periplasm] | several | - | - | -
PPALtex: Propanal transport via diffusion (extracellular to periplasm) | Propanal [extracellular space] ⇌ Propanal [periplasm] | several | - | - | -
PPAtex: Propionate transport via diffusion | Propionate (n-C3:0) [extracellular space] ⇌ Propionate (n-C3:0) [periplasm] | several | - | - | -
PPTtex: Phosphonate transport via diffusion (extracellular to periplasm) | Phosphonate [extracellular space] ⇌ Phosphonate [periplasm] | several | - | - | -
PROGLYtex: L-Prolinylglycine transport via diffusion (extracellular to periplasm) | L-Prolinylglycine [extracellular space] ⇌ L-Prolinylglycine [periplasm] | several | - | - | -
PROtex: L-proline transport via diffusion (extracellular to periplasm) | L-Proline [extracellular space] ⇌ L-Proline [periplasm] | several | - | - | -
PSERtex: Phospho-L-serine transport via diffusion (extracellular to periplasm) | O-Phospho-L-serine [extracellular space] ⇌ O-Phospho-L-serine [periplasm] | several | - | - | -
PTRCtex: Putrescine transport via diffusion (extracellular to periplasm) | Putrescine [extracellular space] ⇌ Putrescine [periplasm] | several | - | - | -
R5Ptex: Ribose 5-phosphate transport via diffusion (extracellular to periplasm) | Alpha-D-Ribose 5-phosphate [extracellular space] ⇌ Alpha-D-Ribose 5-phosphate [periplasm] | several | - | - | -
RAFFtex: Raffinose transport transport via diffusion extracellular to periplasm | Raffinose [extracellular space] ⇌ Raffinose [periplasm] | several | - | NZ_CP028341_1_1442 | -
RIBtex: Ribose transport via diffusion (extracellular to periplasm) | D-Ribose [extracellular space] ⇌ D-Ribose [periplasm] | several | - | - | -
SERtex: L-serine transport via diffusion (extracellular to periplasm) | L-Serine [extracellular space] ⇌ L-Serine [periplasm] | several | - | - | -
SO3tex: Sulfite transport via diffusion (extracellular to periplasm) | Sulfite [extracellular space] ⇌ Sulfite [periplasm] | several | - | - | -
SO4tex: Sulfate transport via diffusion (extracellular to periplasm) | Sulfate [extracellular space] ⇌ Sulfate [periplasm] | several | - | - | -
SPMDtex: Spermidine transport via diffusion (extracellular to periplasm) | Spermidine [extracellular space] ⇌ Spermidine [periplasm] | several | - | - | -
SUCCtex: Succinate transport via diffusion (extracellular to periplasm) | Succinate [extracellular space] ⇌ Succinate [periplasm] | several | - | - | -
SUCRtex: Sucrose transport transport via diffusion (extracellular to periplasm) | Sucrose [extracellular space] ⇌ Sucrose [periplasm] | several | - | - | -
SUCtpp: Sucrose transport via permease | Sucrose [periplasm] → Sucrose [cytosol] | several | - | NZ_CP028341_1_1379 | -
SULFACtex: Sulfoaceate transport via diffusion (extracellular to periplasm) | Sulfoacetate [extracellular space] ⇌ Sulfoacetate [periplasm] | several | - | - | -
TAURtex: Taurine transport via diffusion (extracellular to periplasm) | Taurine [extracellular space] ⇌ Taurine [periplasm] | several | - | - | -
TETtex: Tetrathionate transport via diffusion extracellular to periplasm | Tetrathionate [extracellular space] ⇌ Tetrathionate [periplasm] | several | - | - | -
THMDtex: Thymidine transport via diffusion (extracellular to periplasm) | Thymidine [extracellular space] ⇌ Thymidine [periplasm] | several | - | - | -
THMtex: Thiamine transport via diffusion (extracellular to periplasm) | Thiamin [extracellular space] ⇌ Thiamin [periplasm] | several | - | - | -
THRPtex: Phospho-L-threonine transport via diffusion (extracellular to periplasm) | L-Threonine O-3-phosphate [extracellular space] ⇌ L-Threonine O-3-phosphate [periplasm] | several | - | - | -
THRtex: L-threonine transport via diffusion (extracellular to periplasm) | L-Threonine [extracellular space] ⇌ L-Threonine [periplasm] | several | - | - | -
THYMtex: Thymine transport via diffusion (extracellular to periplasm) | Thymine [extracellular space] ⇌ Thymine [periplasm] | several | - | - | -
TREtex: Trehalose transport via diffusion (extracellular to periplasm) | Trehalose [extracellular space] ⇌ Trehalose [periplasm] | several | - | - | -
TRPtex: L-tryptophan transport via diffusion (extracellular to periplasm) | L-Tryptophan [extracellular space] ⇌ L-Tryptophan [periplasm] | several | - | - | -
TSULtex: Thiosulfate transport via diffusion (extracellular to periplasm) | Thiosulfate [extracellular space] ⇌ Thiosulfate [periplasm] | several | - | - | -
TYRtex: L-tyrosine transport via diffusion (extracellular to periplasm) | L-Tyrosine [extracellular space] ⇌ L-Tyrosine [periplasm] | several | - | - | -
UACGAMtex: UDP-N-acetyl-D-glucosamine transport via diffusion (extracellular to periplasm) | UDP-N-acetyl-D-glucosamine [extracellular space] ⇌ UDP-N-acetyl-D-glucosamine [periplasm] | several | - | - | -
URAtex: Uracil transport via diffusion (extracellular to periplasm) | Uracil [extracellular space] ⇌ Uracil [periplasm] | several | - | - | -
UREAtex: Urea transport via diffusion (extracellular to periplasm) | Urea [extracellular space] ⇌ Urea [periplasm] | several | - | - | -
VALtex: L-valine transport via diffusion (extracellular to periplasm) | L-Valine [extracellular space] ⇌ L-Valine [periplasm] | several | - | - | -

Genes: NZ_CP028341_1_1442, NZ_CP028341_1_1379